# Galactose metabolism - Lysinibacillus sp. 2017
KEGG pathway lyz00052
Organism: Lysinibacillus sp. 2017 (Prokaryotes > Bacteria > Bacilli > Lysinibacillus)
Projected from a reference pathway through KEGG orthologs, so not all of it need apply to this organism.
Class: Metabolism > Carbohydrate metabolism

Galactose degradation, Leloir pathway, galactose => alpha-D-glucose-1P (module M00632, partly present):
1) D-Galactose <=> alpha-D-Galactose (R10619, EC 5.1.3.3). Catalysed by aldose 1-epimerase: DCE79_14575.
2) alpha-D-Galactose => alpha-D-Galactose 1-phosphate. Reaction R01092. No gene is listed for this step.
3) alpha-D-Galactose 1-phosphate + UDP-glucose <=> UDP-alpha-D-galactose + D-Glucose 1-phosphate. Reaction R00955. No gene is listed for this step.
4) UDP-alpha-D-galactose <=> UDP-glucose. UDP-glucose <=> UDP-alpha-D-galactose (R00291, EC 5.1.3.2). Catalysed by UDP-glucose 4-epimerase: DCE79_09540, galE (DCE79_04785).

Further reactions:
  D-Tagatose 6-phosphate <=> D-Tagatose 1,6-bisphosphate. D-Tagatose 6-phosphate + ATP <=> D-Tagatose 1,6-bisphosphate + ADP (R03236, EC 2.7.1.11). Catalysed by 6-phosphofructokinase 1: pfkA (DCE79_13335).
  D-Tagatose 6-phosphate <=> D-Tagatose 1,6-bisphosphate. CTP + D-Tagatose 6-phosphate <=> CDP + D-Tagatose 1,6-bisphosphate (R03237, EC 2.7.1.11). Catalysed by 6-phosphofructokinase 1: pfkA.
  D-Tagatose 6-phosphate <=> D-Tagatose 1,6-bisphosphate. UTP + D-Tagatose 6-phosphate <=> UDP + D-Tagatose 1,6-bisphosphate (R03238, EC 2.7.1.11). Catalysed by 6-phosphofructokinase 1: pfkA.
  D-Tagatose 6-phosphate <=> D-Tagatose 1,6-bisphosphate. ITP + D-Tagatose 6-phosphate <=> IDP + D-Tagatose 1,6-bisphosphate (R03239, EC 2.7.1.11). Catalysed by 6-phosphofructokinase 1: pfkA.
  D-Glucose 1-phosphate <=> alpha-D-Glucose 6-phosphate (R00959, EC 5.4.2.2). Catalysed by phosphoglucomutase: DCE79_02965.
